Pathway: One carbon pool by folate - Wolbachia endosymbiont of Drosophila melanogaster
KEGG pathway wol00670
Organism: Wolbachia endosymbiont of Drosophila melanogaster (Prokaryotes > Bacteria > Alphaproteobacteria > Wolbachia)
The steps and any description are KEGG's general ones. This genome's genes are matched to them by orthology.
Class: Metabolism > Metabolism of cofactors and vitamins

C1-unit interconversion, prokaryotes (module M00140, partly present):
(1) Tetrahydrofolate <=> 5,10-Methylenetetrahydrofolate. 5,10-Methylenetetrahydrofolate + Glycine + H2O <=> Tetrahydrofolate + L-Serine (R00945, EC 2.1.2.1). Catalysed by glycine hydroxymethyltransferase: glyA (WD_1035).
(2) 5,10-Methylenetetrahydrofolate <=> 5,10-Methenyltetrahydrofolate. 5,10-Methylenetetrahydrofolate + NADP+ <=> 5,10-Methenyltetrahydrofolate + NADPH (R01220, EC 1.5.1.5). Catalysed by methylenetetrahydrofolate dehydrogenase (NADP+) / methenyltetrahydrofolate cyclohydrolase: folD (WD_0555).
(3) 5,10-Methenyltetrahydrofolate <=> 10-Formyltetrahydrofolate. 5,10-Methenyltetrahydrofolate + H2O <=> 10-Formyltetrahydrofolate + H+ (R01655, EC 3.5.4.9). Catalysed by methylenetetrahydrofolate dehydrogenase (NADP+) / methenyltetrahydrofolate cyclohydrolase: folD.
(4) 10-Formyltetrahydrofolate <=> Tetrahydrofolate. Reaction R00943. No gene is listed for this step.

Further reactions:
Dihydrofolate <=> Tetrahydrofolate. Tetrahydrofolate + NAD+ <=> Dihydrofolate + NADH + H+ (R00936, EC 1.5.1.3). Catalysed by dihydrofolate reductase: folA (WD_0884).
Dihydrofolate <=> Tetrahydrofolate. Tetrahydrofolate + NADP+ <=> Dihydrofolate + NADPH + H+ (R00939, EC 1.5.1.3). Catalysed by dihydrofolate reductase: folA.
5,10-Methylenetetrahydrofolate <=> Tetrahydrofolate. 5,10-Methylenetetrahydrofolate + dUMP + NADPH + H+ <=> Tetrahydrofolate + dTMP + NADP+ (R06613, EC 2.1.1.148). Catalysed by thymidylate synthase (FAD): WD_1198.
5,10-Methenyltetrahydrofolate => Tetrahydrofolate. 5'-Phosphoribosylglycinamide + 5,10-Methenyltetrahydrofolate + H2O <=> 5'-Phosphoribosyl-N-formylglycinamide + Tetrahydrofolate (R04326, EC 2.1.2.2). Catalysed by phosphoribosylglycinamide formyltransferase 1: WD_0763.
10-Formyltetrahydrofolate => Tetrahydrofolate. L-Methionyl-tRNA + 10-Formyltetrahydrofolate <=> Tetrahydrofolate + N-Formylmethionyl-tRNA (R03940, EC 2.1.2.9). Catalysed by methionyl-tRNA formyltransferase: fmt (WD_0866).
10-Formyltetrahydrofolate <=> Tetrahydrofolate. 10-Formyltetrahydrofolate + 5'-Phosphoribosylglycinamide <=> Tetrahydrofolate + 5'-Phosphoribosyl-N-formylglycinamide (R04325, EC 2.1.2.2). Catalysed by phosphoribosylglycinamide formyltransferase 1: WD_0763.
10-Formyltetrahydrofolate <=> Tetrahydrofolate. 10-Formyltetrahydrofolate + 1-(5'-Phosphoribosyl)-5-amino-4-imidazolecarboxamide <=> Tetrahydrofolate + 1-(5'-Phosphoribosyl)-5-formamido-4-imidazolecarboxamide (R04560, EC 2.1.2.3). Catalysed by phosphoribosylaminoimidazolecarboxamide formyltransferase / IMP cyclohydrolase: purH (WD_0867).
Folate => Tetrahydrofolate. Tetrahydrofolate + 2 NAD+ <=> Folate + 2 NADH + 2 H+ (R00937, EC 1.5.1.3). Catalysed by dihydrofolate reductase: folA.
Folate => Tetrahydrofolate. Tetrahydrofolate + 2 NADP+ <=> Folate + 2 NADPH + 2 H+ (R00940, EC 1.5.1.3). Catalysed by dihydrofolate reductase: folA.
Folate <=> Dihydrofolate. Dihydrofolate + NAD+ <=> Folate + NADH + H+ (R02235, EC 1.5.1.3). Catalysed by dihydrofolate reductase: folA.
Folate <=> Dihydrofolate. Dihydrofolate + NADP+ <=> Folate + NADPH + H+ (R02236, EC 1.5.1.3). Catalysed by dihydrofolate reductase: folA.
